One subsystem of Generated by homology with MetaCyc database (JunGeng/Microbiota-D3), a genome-scale metabolic model of Acidaminococcus intestini: 3 reactions and 4 genes.

reaction | equation | compartment | EC | gene rule | PMID
glucose-1-phosphate thymidylyltransferase;dTDP-glucose pyrophosphorylase | alpha-D-glucopyranose 1-phosphate + H+ + dTTP → dTDP-alpha-D-glucose + diphosphate | system | 2.7.7.24 | rfbA [WP_009015907.1] | -
dTDP-glucose 4,6-dehydratase;dTDP-D-glucose 4,6-dehydratase;dTDP-glucose-4,6-dehydratase | dTDP-alpha-D-glucose → dTDP-4-dehydro-6-deoxy-alpha-D-glucopyranose + H2O | system | 4.2.1.46 | rfbB [WP_009015908.1] or WP_009015913.1 | -
dTDP-4-dehydro-6-deoxy-alpha-D-glucose 3,5-epimerase;dTDP-4-dehydrorhamnose 3,5-epimerase;dTDP-4-keto-6-deoxyglucose 3,5-epimerase;dTDP-4-dehydro-6-deoxy-glucose-3,5-epimerase;dTDP-alpha-L-rhamnose synthase | dTDP-4-dehydro-6-deoxy-alpha-D-glucopyranose → dTDP-4-dehydro-beta-L-rhamnose | system | 5.1.3.13 | rfbC [WP_009015912.1] | -

Genes: rfbA, rfbB, WP_009015913.1, rfbC

Subsystem: dTDP-L-daunosamine biosynthesis